Sphingolipid metabolism in Salmonella enterica subsp enterica serovar Newport str Henan 3
Subsystem of AGORA2 Salmonella enterica subsp enterica serovar Newport str Henan 3, a genome-scale metabolic model of Salmonella enterica subsp enterica serovar Newport str Henan 3, version 2.01. It holds 8 reactions and 8 genes.

reaction | equation | compartment | EC | gene rule | PMID
AGAGGCERH: N-Acetyl-D-galactosaminyl-(N-acetylneuraminyl)-D-galactosyl-D-glucosylceramide Hydrolase | N-Acetyl-D-galactosaminyl-1,4-beta-N-acetylneuraminyl-2,3-alpha-D- galactosyl-1,4-beta-D-glucosylceramide + H2O <-> N-acetylneuraminate + GA2 | cytosol | - | WP_000871555.1 or G208_RS41485 | -
DGALGCH: (N-Acetylneuraminyl)-D-galactosyl-D-glucosylceramide hydrolase | beta-D-Galactosyl-1,4-beta-D-glucosylceramide + N-acetylneuraminate <-> alpha-N-acetylneuraminosyl-(2->3)-beta-D-galactosyl-(1->4)-beta-D-glucosylceramide(1-) + H2O | cytosol | - | G208_RS41485 or WP_000871555.1 | -
NEU21: Sialidase, Cytosol (Neu2) | N-acetylneuraminosyl-D-galactosyl-N-acetyl-D-galactosaminyl-(N-acetylneuraminosyl)-D-galactosyl-D-glucosylceramide dianion + H2O -> N-acetylneuraminate + ganglioside GM1 | cytosol | - | G208_RS41485 or WP_000871555.1 | -
SERPT: Serine C-Palmitoyltransferase | H+ + Palmitoyl-CoA (n-C16:0CoA) + L-serine -> (2S)-1-hydroxy-3-oxooctadecan-2-aminium + CO2 + CoA | cytosol | 2.3.1.50 | WP_000149714.1 | -
r0788: S-Adenosyl-L-Methionine:Methylethanolamine Phosphate N-Methyltransferase | N-methylethanolaminium phosphate(1-) + S-Adenosyl-L-methionine <-> Phosphodimethylethanolamine + S-Adenosyl-L-homocysteine + 2 H+ | cytosol | 2.1.1.103 | WP_000138962.1 | -
r0789: S-Adenosyl-L-Methionine:Phosphodimethylethanolamine N-Methyltransferase | Phosphodimethylethanolamine + S-Adenosyl-L-methionine <-> S-Adenosyl-L-homocysteine + choline phosphate(1-) | cytosol | 2.1.1.103 | WP_000138962.1 | -
HMR_0795: Sphingomyelin Phosphodiesterase | H2O + sphingomyelin betaine -> choline phosphate(1-) + N-acylsphingosine + H+ | cytosol | 3.1.4.12 | G208_RS32500 or G208_RS48035 or WP_000589392.1 | -
SMS: Sphingomyelin Synthase (Homo Sapiens) | N-acylsphingosine + Phosphatidylcholine -> diglyceride + sphingomyelin betaine | cytosol | - | WP_000458887.1 | -

Genes: WP_000871555.1, G208_RS41485, G208_RS32500, G208_RS48035, WP_000589392.1, WP_000149714.1, WP_000458887.1, WP_000138962.1